AGORA2 Escherichia coli 96 0497: Vitamin B6 metabolism
Organism: Escherichia coli 96 0497
15 reactions and 18 genes.

- D-Erythrose 4-phosphate + H2O + NAD+ <=> 4-Phospho-D-erythronate + 2 H+ + NADH in the cytosol. Erythrose 4-phosphate dehydrogenase (EC 1.2.1.72), encoded by 869677.4.1535.peg. MetaNetX MNXR1822.
- 4-Phospho-D-erythronate + NAD+ <=> H+ + NADH + 2-Oxo-3-hydroxy-4-phosphobutanoate in the cytosol. Erythronate 4-phosphate (4per) dehydrogenase (EC 1.1.1.290), encoded by 869677.4.2472_3.peg. MetaNetX MNXR4160.
- L-glutamate + 2-Oxo-3-hydroxy-4-phosphobutanoate <=> 2-Oxoglutarate + O-Phospho-4-hydroxy-L-threonine in the cytosol. O-Phospho-4-hydroxy-L-threonine:2-oxoglutarate aminotransferase (EC 2.6.1.52), encoded by 869677.4.777.peg. MetaNetX MNXR32039.
- H2O + O-Phospho-4-hydroxy-L-threonine => 4-Hydroxy-L-threonine + phosphate in the cytosol. 4-Hydroxy-L-threonine synthase (EC 4.2.3.1), encoded by WP_000781063.1 or EC960497_RS00675. MetaNetX MNXR239.
- NAD+ + O-Phospho-4-hydroxy-L-threonine <=> 2-Amino-3-oxo-4-phosphonooxybutyrate + H+ + NADH in the cytosol. NAD-dependent threonine 4-phosphate dehydrogenase (EC 1.1.1.262), encoded by 869677.4.4753_6.peg. MetaNetX MNXR85368.
- 2-Amino-3-oxo-4-phosphonooxybutyrate + H+ => 3-Amino-2-oxopropyl phosphate + CO2 in the cytosol. 4-hydroxythreonine-4-phosphate dehydrogenase (EC 1.1.1.262), encoded by EC960497_RS00450. MetaNetX MNXR85587.
- 3-Amino-2-oxopropyl phosphate + 1-deoxy-D-xylulose 5-phosphate => 2 H2O + H+ + Pyridoxine 5-phosphate + phosphate in the cytosol. pyridoxine 5-phosphate synthase (EC 2.6.99.2), encoded by 869677.4.2704.peg. MetaNetX MNXR8716.
- O2 + Pyridoxine 5-phosphate => Hydrogen peroxide + Pyridoxal 5-phosphate in the cytosol. Pyridoxine 5-Phosphate Oxidase (EC 1.4.3.5), encoded by 869677.4.1733.peg. MetaNetX MNXR4138.
- H2O + Pyridoxal 5-phosphate => phosphate + Pyridoxal in the cytosol. Pyridoxal 5-Phosphate Phosphatase (EC 3.1.3.74), encoded by 869677.4.630_16.peg. Rhea 20536; KEGG R00173; MetaNetX MNXR103368.
- ATP + Pyridoxal => ADP + H+ + Pyridoxal 5-phosphate in the cytosol. Pyridoxal Kinase (EC 2.7.1.35), encoded by 869677.4.1731_11.peg or 869677.4.2555_11.peg. Rhea 10227; KEGG R00174; MetaNetX MNXR103361.
- NAD+ + Pyridoxine 5-phosphate => H+ + NADH + Pyridoxal 5-phosphate in the cytosol. pyridoxine 5-phosphate oxidase (anaerboic (EC 1.4.3.5), no gene assigned.
- NAD+ + O-Phospho-4-hydroxy-L-threonine <=> 3-Amino-2-oxopropyl phosphate + CO2 + NADH in the cytosol. 4-(phosphonooxy)threonine:NAD oxidoreductase, encoded by EC960497_RS00450.
- ATP + Pyridoxamine => ADP + H+ + Pyridoxamine 5-phosphate in the cytosol. Pyridoxamine Kinase (EC 2.7.1.35), encoded by (EC960497_RS10860 or EC960497_RS14760 or WP_000789751.1) or (WP_000241660.1 or EC960497_RS00680). Rhea 25107; KEGG R02493; MetaNetX MNXR103357.
- H2O + O2 + Pyridoxamine 5-phosphate => Hydrogen peroxide + Ammonium + Pyridoxal 5-phosphate in the cytosol. Pyridoxamine 5-Phosphate Oxidase (EC 1.4.3.5), encoded by EC960497_RS14750. MetaNetX MNXR84084.
- ATP + Pyridoxine => ADP + H+ + Pyridoxine 5-phosphate in the cytosol. Pyridoxine Kinase (EC 2.7.1.35), encoded by (EC960497_RS10860 or WP_000789751.1 or EC960497_RS14760) or (EC960497_RS00680 or WP_000241660.1). Rhea 25111; KEGG R01909; MetaNetX MNXR103362.

Genes: WP_000781063.1, EC960497_RS00675, EC960497_RS00450, 869677.4.1535.peg, 869677.4.777.peg, 869677.4.1733.peg, 869677.4.2704.peg, 869677.4.2472_3.peg, 869677.4.4753_6.peg, EC960497_RS14750, EC960497_RS10860, EC960497_RS14760, WP_000789751.1, WP_000241660.1, EC960497_RS00680, 869677.4.1731_11.peg, 869677.4.2555_11.peg, 869677.4.630_16.peg